One subsystem of AGORA2 Staphylococcus aureus M0328, a genome-scale metabolic model of Staphylococcus aureus M0328, version 2.01: 4 reactions and 3 genes.

1. Aminobutyraldehyde Dehydrogenase, EC 1.2.1.-, 1.2.1.19, 1.2.1.3
   4-Aminobutanal + H2O + NAD+ -> 4-Aminobutanoate + 2 H+ + NADH  (cytosol)
   Genes: SYG_RS11475 or SYG_RS12370
   Rhea 19108; KEGG R02549; MetaNetX MNXR95191

2. 4-Aminobutyraldehyde:nad[c]+ oxidoreductase, EC 1.2.1.3
   4-Aminobutanal + H2O + NADP+ <-> 4-Aminobutanoate + 2 H+ + NADPH  (cytosol)
   Genes: SYG_RS12370 or SYG_RS11475
   MetaNetX MNXR14923

3. Aspartate 1-Decarboxylase, EC 4.1.1.11, 4.1.1.15
   L-aspartate + H+ -> beta-alanine + CO2  (cytosol)
   Genes: 1157021.3.2120.peg
   Rhea 19500; KEGG R00489; MetaNetX MNXR96077

4. Beta-Aminopropion Aldehyde:NAD+ Oxidoreductase
   beta-Aminopropion aldehyde + H2O + NAD+ -> beta-alanine + 2 H+ + NADH  (cytosol)
   Genes: SYG_RS11475 or SYG_RS12370
   MetaNetX MNXR95891

Genes: SYG_RS11475, SYG_RS12370, 1157021.3.2120.peg

Subsystem: Beta-alanine metabolism